One subsystem of Generic genome-scale metabolic model of Homo sapiens (WalhoutLab/eFPA), a genome-scale metabolic model of Homo sapiens: 15 reactions and 10 genes.

1. HMR_6393
   hydroxide + monodehydroascorbate -> dehydroascorbic acid + H2O  (cytosol)
   Evidence: PMID 11160563

2. HMR_6394, EC 1.8.5.-
   ascorbate + lipoic acid <-> dehydroascorbic acid + dihydrolipoate  (cytosol)
   Evidence: PMID 11160563

3. HMR_6396
   dehydroascorbic acid + H+ + NADPH -> ascorbate + NADP+  (cytosol)
   Genes: GLRX2 or GLRX

4. HMR_8619
   ascorbate + 2 H+ + 2 O2- -> dehydroascorbic acid + 2 H2O2  (cytosol)

5. HMR_8620
   dehydroascorbic acid + 2 GSH -> ascorbate + GSSG  (cytosol)

6. HMR_8621
   dehydroascorbic acid + H2O -> 2,3-diketo-L-gulonate  (cytosol)

7. HMR_8622
   2,3-diketo-L-gulonate + H2O -> CO2 + L-lyxonate  (cytosol)

8. HMR_8623
   2,3-diketo-L-gulonate + H2O -> CO2 + L-xylonate  (cytosol)

9. HMR_8624
   2,3-diketo-L-gulonate + H2O2 -> 2 H+ + oxalate + threonate  (cytosol)

10. HMR_8625
   2,3-diketo-L-gulonate + H2O -> H+ + L-erythrulose + oxalate  (cytosol)

11. HMR_6405, EC 3.1.1.13
   H2O + lipoyllysine <-> lipoic acid + lysine  (cytosol)
   Genes: LIPA or CEL
   Evidence: PMID 2502979

12. HMR_8345
   D-glucurono-6,3-lactone + H2O <-> glucuronate + H+  (endoplasmic reticulum)

13. HMR_8346
   H2O + L-gulono-1,4-lactone <-> H+ + L-gulonate  (endoplasmic reticulum)
   Genes: RGN

14. HMR_8348
   D-glucurono-6,3-lactone + H+ + NADPH <-> L-gulono-1,4-lactone + NADP+  (cytosol)

15. HMR_8349, EC 1.2.1.3
   D-glucurono-6,3-lactone + 2 H2O + NAD+ -> D-glucarate + 3 H+ + NADH  (cytosol)
   Genes: ALDH3A2 or ALDH2 or ALDH1B1 or ALDH9A1 or ALDH7A1

Subsystem: Ascorbate and aldarate metabolism